Path2Models BMID000000142109: Phenylalanine metabolism
Organism: Bordetella pertussis (strain ATCC 9797 / DSM 5571 / NCTC 10739 / 18323)
19 reactions and 37 genes.
The model assigns no subsystems; reactions are grouped by the KEGG pathway of their KEGG reaction, so a group may be only a fragment of its pathway. Arrows are two-way because the pipeline did not curate directions.

1. Phenylpyruvate:oxygen oxidoreductase (hydroxylating,decarboxylating), EC 1.13.11.27
   CO(2) + (2-hydroxyphenyl)acetate ⇌ keto-phenylpyruvate + dioxygen  (intracellular)
   Genes: BN118_3160

2. (2E)-3-(3-hydroxyphenyl)prop-2-enoate,NADH:oxygen oxidoreductase (2-hydroxylating), EC 1.14.13.127
   H(+) + NADH(2-) + 3-coumarate + dioxygen ⇌ 2,3-dihydroxy-trans-cinnamate + H2O + NAD(+)  (intracellular)
   Genes: BN118_2796

3. trans-cinnamate,NADH:oxygen oxidoreductase (2,3-hydroxylating), EC 1.14.12.19
   H(+) + NADH(2-) + dioxygen + (2E)-3-phenylprop-2-enoate ⇌ (2E)-3-(cis-5,6-dihydroxycyclohexa-1,3-dien-1-yl)prop-2-enoate + NAD(+)  (intracellular)
   Genes: BN118_3481 or BN118_3482

4. 3-(3-hydroxyphenyl)propanoate,NADH:oxygen oxidoreductase (2-hydroxylating), EC 1.14.13.127
   H2O + NAD(+) + 3-(2,3-dihydroxyphenyl)propanoate ⇌ H(+) + NADH(2-) + 3-(3-hydroxyphenyl)propanoate + dioxygen  (intracellular)
   Genes: BN118_2796

5. 3-phenylpropanoate,NADH:oxygen oxidoreductase (2,3-hydroxylating), EC 1.14.12.19
   H(+) + NADH(2-) + 3-phenylpropionate + dioxygen ⇌ 3-(cis-5,6-dihydroxycyclohexa-1,3-dienyl)propanoate + NAD(+)  (intracellular)
   Genes: BN118_3481 or BN118_3482

6. (S)-3-hydroxyacyl-CoA:NAD+ oxidoreductase, EC 1.1.1.157, 1.1.1.35
   H(+) + NADH(2-) + 3-oxoadipyl-CoA(5-) ⇌ 3-hydroxyadipyl-CoA + NAD(+)  (intracellular)
   Genes: BN118_0397 or BN118_0972

7. (3S)-3-hydroxyacyl-CoA hydro-lyase, EC 4.2.1.17
   H2O + 2,3-didehydroadipoyl-CoA ⇌ 3-hydroxyadipyl-CoA  (intracellular)
   Genes: BN118_0253 or BN118_0354 or BN118_0379 or BN118_0535 or BN118_0972

8. L-phenylalanine:NAD+ oxidoreductase (deaminating), EC 1.4.1.20, 1.4.1.9
   H2O + NAD(+) + L-phenylalanine ⇌ H(+) + NADH(2-) + NH4(+) + keto-phenylpyruvate  (intracellular)
   Genes: BN118_1658 or BN118_1732 or BN118_1889 or BN118_3081 or BN118_3566

9. D-phenylalanine:acceptor oxidoreductase (deaminating), EC 1.4.99.1
   H2O + D-phenylalanine zwitterion + an oxidized electron acceptor ⇌ NH4(+) + keto-phenylpyruvate + AH2  (intracellular)
   Genes: BN118_1242 or BN118_1679 or BN118_2187 or BN118_2445 or BN118_3131

10. 2-phenylacetamide amidohydrolase, EC 3.5.1.4
   H(+) + H2O + 2-phenylacetamide ⇌ H(+) + NH4(+) + phenylacetate  (intracellular)
   Genes: BN118_0082 or BN118_0616 or BN118_1405 or BN118_1688 or BN118_2222

11. L-Phenylalanine:oxygen oxidoreductase (deaminating), EC 1.4.3.2
   H2O + dioxygen + L-phenylalanine ⇌ NH4(+) + keto-phenylpyruvate + hydrogen peroxide  (intracellular)
   Genes: BN118_1658 or BN118_1732 or BN118_1889 or BN118_3081 or BN118_3566

12. L-Phenylalanine:2-oxoglutarate aminotransferase, EC 2.6.1.1, 2.6.1.24, 2.6.1.42, 2.6.1.5, 2.6.1.57, 2.6.1.58, 2.6.1.60, 2.6.1.7, 2.6.1.9
   2-oxoglutarate + L-phenylalanine ⇌ keto-phenylpyruvate + L-glutamate  (intracellular)
   Genes: BN118_1658 or BN118_3081 or BN118_1732 or BN118_3566 or BN118_1889

13. D-Phenylalanine:2-oxoglutarate aminotransferase, EC 2.6.1.21
   2-oxoglutarate + D-phenylalanine zwitterion ⇌ keto-phenylpyruvate + D-glutamate  (intracellular)
   Genes: BN118_0175 or BN118_0315

14. L-phenylalanine:pyruvate aminotransferase, EC 2.6.1.58
   pyruvate + L-phenylalanine ⇌ keto-phenylpyruvate + L-alanine zwitterion  (intracellular)
   Genes: BN118_1658 or BN118_1732 or BN118_1889 or BN118_3081 or BN118_3566

15. Phenylacetate:CoA ligase, EC 6.2.1.-, 6.2.1.30
   diphosphate(3-) + AMP + phenylacetyl-CoA(4-) ⇌ CoA + ATP + phenylacetate  (intracellular)
   Genes: BN118_2324

16. phenylacetyl-CoA:oxygen oxidoreductase (1,2-epoxidizing), EC 1.14.13.149
   H2O + 2-(1,2-epoxy-1,2-dihydrophenyl)acetyl-CoA + NADP(+) ⇌ H(+) + dioxygen + phenylacetyl-CoA(4-) + NADPH  (intracellular)
   Genes: BN118_2329 or BN118_2330 or BN118_2331 or BN118_2332

17. N-Benzoylglycine amidohydrolase, EC 3.5.1.32
   benzoate + glycine ⇌ N-benzoylglycine + H2O  (intracellular)
   Genes: BN118_3035 or BN118_3156

18. 2-(1,2-epoxy-1,2-dihydrophenyl)acetyl-CoA isomerase, EC 5.3.3.18
   oxepin-CoA ⇌ 2-(1,2-epoxy-1,2-dihydrophenyl)acetyl-CoA  (intracellular)
   Genes: BN118_1498 or BN118_1670 or BN118_2326

19. R09839
   CoA + 3-oxo-5,6-dehydrosuberyl-CoA ⇌ acetyl-CoA(4-) + 2,3-didehydroadipoyl-CoA  (intracellular)
   Genes: BN118_1498 or BN118_1670 or BN118_2326